iLca334_548 (Fxe/biomodels): Staphylococcal pathogenicity islands SaPI | Methionine Biosynthesis | Methionine Degradation
Organism: an organism or community that the file does not name
4 reactions and 7 genes.

reaction | equation | compartment | EC | gene rule | PMID
D-Methionine-ABC transport | H2O [cytoplasm] + ATP [cytoplasm] + D-Methionine [extracellular] => ADP [cytoplasm] + Phosphate [cytoplasm] + H+ [cytoplasm] + D-Methionine [cytoplasm] | several | 7.4.2.j | peg1132 and peg1133 and peg1136 and peg1137 and peg1138 and peg421 and peg697 | -
L-Methionine ABC transport | H2O [cytoplasm] + ATP [cytoplasm] + L-Methionine [extracellular] => ADP [cytoplasm] + Phosphate [cytoplasm] + L-Methionine [cytoplasm] + H+ [cytoplasm] | several | 3.6.3.22 | peg1132 and peg1133 and peg1136 and peg1137 and peg1138 and peg421 and peg697 | -
L-methionine S-oxide transport via ABC system | H2O [cytoplasm] + ATP [cytoplasm] + L-Methionine S-oxide [extracellular] => ADP [cytoplasm] + Phosphate [cytoplasm] + H+ [cytoplasm] + L-Methionine S-oxide [cytoplasm] | several | - | peg1132 and peg1133 and peg1136 and peg1137 and peg1138 and peg421 and peg697 | -
L-methionine R-oxide transport via ABC system | H2O [cytoplasm] + ATP [cytoplasm] + L-methionine R-oxide [extracellular] => ADP [cytoplasm] + Phosphate [cytoplasm] + H+ [cytoplasm] + L-methionine R-oxide [cytoplasm] | several | - | peg1132 and peg1133 and peg1136 and peg1137 and peg1138 and peg421 and peg697 | -